Generated from BioCyc Pathway/Genome Database (eriwitt/SBMLComp): genome-scale metabolic model of an organism or community that the file does not name
File Sfu2014_1_PWYTools.xml in the GitHub repository eriwitt/SBMLComp.

The model has 1183 reactions, 1436 metabolites and 753 genes. Metabolites by compartment: CCO-CYTOSOL 1369, CCO-OUT 34, CCO-IN 33.
The model file names no subsystems; reactions are grouped by the subsystem or pathway that their identifiers have in BiGG, VMH, KEGG or MetaCyc, so a group may be only a fragment of its pathway.

Subsystems (reactions, genes):
- Reactions with no subsystem: 326, 264
- superpathway of mycolate biosynthesis: 23, 8
- tRNA charging: 20, 22
- superpathway of fatty acid biosynthesis II (plant): 20, 7
- Transport: 20, 7
- glycolysis III (from glucose): 16, 16
- oleate beta-oxidation: 11, 8
- Purine metabolism: 10, 10
- adenosylcobalamin biosynthesis II (aerobic): 10, 18
- aliphatic glucosinolate biosynthesis, side chain elongation cycle: 10, 2
- jasmonic acid biosynthesis: 9, 5
- oleate biosynthesis IV (anaerobic): 9, 7
- palmitoleate biosynthesis I (from (5Z)-dodec-5-enoate): 9, 7
- UDPNAGSYN-PWY, OANTIGEN-PWY: 9, 4
- superpathway of chorismate metabolism: 8, 9
- PWY-6387, PEPTIDOGLYCANSYN-PWY: 8, 12
- L-histidine biosynthesis: 8, 10
- L-arginine biosynthesis II (acetyl cycle): 7, 7
- ILEUSYN-PWY, BRANCHED-CHAIN-AA-SYN-PWY: 7, 13
- PWY-6163, ARO-PWY, COMPLETE-ARO-PWY: 6, 5
- LEUSYN-PWY, BRANCHED-CHAIN-AA-SYN-PWY: 6, 9
- palmitate biosynthesis I (animals and fungi): 6, 5
- biotin biosynthesis I: 6, 7
- TRPSYN-PWY, COMPLETE-ARO-PWY: 6, 9
- methylerythritol phosphate pathway I: 5, 4
- tetrapyrrole biosynthesis I (from glutamate): 5, 5
- superpathway of purine nucleotides de novo biosynthesis II: 5, 4
- incomplete reductive TCA cycle: 5, 17
- biotin biosynthesis from 8-amino-7-oxononanoate I: 5, 5
- Ac/N-end rule pathway: 5, 1
- (8E,10E)-dodeca-8,10-dienol biosynthesis: 5, 5
- Porphyrin and chlorophyll metabolism: 5, 8
- pentose phosphate pathway (non-oxidative branch): 5, 5
- CMP-3-deoxy-D-manno-octulosonate biosynthesis: 5, 4
- Glucosinolate biosynthesis: 5, 2
- L-cysteine biosynthesis VI (reverse transsulfuration): 5, 1
- PWY-7790, PWY-5686, PWY0-162, ARGSYNBSUB-PWY: 5, 3
- PANTO-PWY, PANTOSYN-PWY: 4, 5
- PWY-7176, PWY0-162, PWY-7208: 4, 5
- guanosine ribonucleotides de novo biosynthesis: 4, 4
- pyrimidine deoxyribonucleotide phosphorylation: 4, 3
- PWY-7790, PWY-5686, PWY0-162: 4, 5
- DTDPRHAMSYN-PWY, OANTIGEN-PWY: 4, 7
- COA-PWY, PANTOSYN-PWY: 4, 4
- mixed acid fermentation: 4, 4
- superpathway of (Kdo)2-lipid A biosynthesis: 4, 5
- 5-aminoimidazole ribonucleotide biosynthesis I: 4, 6
- L-proline biosynthesis I: 4, 4
- Arg/N-end rule pathway (eukaryotic): 4, 1
- adenosine ribonucleotides de novo biosynthesis: 4, 3
- hypusine biosynthesis: 4, 1
- flavin biosynthesis II (archaea): 4, 4
- L-homoserine biosynthesis: 4, 5
- biotin-carboxyl carrier protein assembly: 4, 3
- anaerobic aromatic compound degradation (Thauera aromatica): 3, 9
- pyrimidine deoxyribonucleotides de novo biosynthesis III: 3, 3
- superpathway of pyridoxal 5'-phosphate biosynthesis and salvage: 3, 3
- PWY-5667, PWY4FS-8: 3, 3
- colanic acid building blocks biosynthesis: 3, 3
- Cysteine and methionine metabolism: 3, 3
- adenine salvage: 3, 2
- PYRIDNUCSYN-PWY, PWY-5653: 3, 4
- VALSYN-PWY, BRANCHED-CHAIN-AA-SYN-PWY: 3, 4
- superpathway of adenosylcobalamin salvage from cobinamide I: 3, 3
- (4Z,7Z,10Z,13Z,16Z)-docosapentaenoate biosynthesis (6-desaturase): 3, 5
- pyruvate fermentation to hexanol (engineered): 3, 5
- docosahexaenoate biosynthesis III (6-desaturase, mammals): 3, 5
- Spodoptera littoralis pheromone biosynthesis: 3, 5
- fatty acid salvage: 3, 5
- L-glutamate degradation V (via hydroxyglutarate): 3, 8
- superpathway of cholesterol degradation I (cholesterol oxidase): 3, 3
- L-selenocysteine biosynthesis I (bacteria): 3, 3
- pyruvate fermentation to butanoate: 3, 6
- 2-oxoglutarate decarboxylation to succinyl-CoA: 3, 4
- L-arginine biosynthesis IV (archaebacteria): 3, 3
- ubiquinol-10 biosynthesis (prokaryotic): 3, 3
- adenosylcobalamin biosynthesis I (anaerobic): 3, 10
- ubiquinol-7 biosynthesis (prokaryotic): 3, 3
- L-lysine biosynthesis I: 3, 3
- NAD de novo biosynthesis I (from aspartate): 3, 3
- inosine 5'-phosphate degradation: 3, 5
- purine deoxyribonucleosides degradation I: 3, 1
- gondoate biosynthesis (anaerobic): 3, 7
- superpathway of unsaturated fatty acids biosynthesis (E. coli): 3, 7
- peptidoglycan biosynthesis V (beta-lactam resistance): 3, 5
- peptidoglycan biosynthesis II (staphylococci): 3, 5
- L-histidine degradation I: 3, 3
- 3,8-divinyl-chlorophyllide a biosynthesis III (aerobic, light independent): 3, 1
- Starch and sucrose metabolism: 2, 1
- glycogen degradation I: 2, 4
- CMP phosphorylation: 2, 2
- stigma estolide biosynthesis: 2, 3
- urea degradation I: 2, 2
- 1,2-propanediol biosynthesis from lactate (engineered): 2, 1
- oleate biosynthesis III (cyanobacteria): 2, 3
- Propanoate metabolism: 2, 2
- L-alanine fermentation to propanoate and acetate: 2, 1
- PHESYN, COMPLETE-ARO-PWY: 2, 3
- pyruvate fermentation to propanoate I: 2, 2
- Citrate cycle (TCA cycle): 2, 1
- PWY-6164, ARO-PWY, COMPLETE-ARO-PWY: 2, 4
- PWY0-1319, PWY4FS-7: 2, 3
- autoinducer AI-2 biosynthesis II (Vibrio): 2, 0
- phosphatidate biosynthesis (yeast): 2, 3
- 4-aminobenzoate biosynthesis: 2, 3
- Pyruvate metabolism: 2, 8
- L-cysteine biosynthesis IX (Trichomonas vaginalis): 2, 3
- ANAGLYCOLYSIS-PWY, UDPNAGSYN-PWY, OANTIGEN-PWY: 2, 2
- phytol degradation: 2, 3
- L-isoleucine degradation I: 2, 5
- 4-hydroxybenzoate biosynthesis III (plants): 2, 4
- benzoyl-CoA degradation I (aerobic): 2, 4
- bile acid biosynthesis, neutral pathway: 2, 1
- PWY0-1312, PWY-5485, P142-PWY, ACETATEUTIL-PWY: 2, 3
- guanine and guanosine salvage: 2, 2
- superpathway of acetyl-CoA biosynthesis: 2, 4
- tRNA methylation (yeast): 2, 2
- canavanine biosynthesis: 2, 2
- NADH repair: 2, 0
- 9-cis, 11-trans-octadecadienoyl-CoA degradation (isomerase-dependent, yeast): 2, 1
- N-end rule pathway I (prokaryotic): 2, 1
- Fatty acid elongation: 2, 1
- oxidized GTP and dGTP detoxification: 2, 0
- autoinducer AI-2 biosynthesis I: 2, 0
- phosphatidylethanolamine biosynthesis I: 2, 4
- toxoflavin biosynthesis: 2, 1
- fluoroacetate and fluorothreonine biosynthesis: 2, 2
- petroselinate biosynthesis: 2, 2
- purine nucleotides degradation II (aerobic): 2, 3
- L-alanine biosynthesis III: 2, 1
- glutathione-glutaredoxin redox reactions: 2, 2
- cis-vaccenate biosynthesis: 2, 2
- gluconeogenesis I: 2, 6
- peptidoglycan biosynthesis III (mycobacteria): 2, 2
- peptidoglycan biosynthesis I (meso-diaminopimelate containing): 2, 2
- lipoate biosynthesis and incorporation I: 2, 2
- PWY-5667, PWY4FS-8, PWY0-1319, PWY4FS-7: 2, 2
- reductive acetyl coenzyme A pathway I (homoacetogenic bacteria): 2, 4
- L-cysteine biosynthesis I: 2, 2
- superpathway of seleno-compound metabolism: 2, 2
- noradrenaline and adrenaline degradation: 2, 1
- citrate degradation: 2, 1
- chitin degradation II (Vibrio): 2, 1
- fatty acid alpha-oxidation I: 2, 1
- anhydromuropeptides recycling II: 2, 3
- molybdenum cofactor biosynthesis: 2, 2
- coenzyme B/coenzyme M regeneration I (methanophenazine-dependent): 2, 20
- L-proline degradation I: 2, 2
- Lipid A-core biosynthesis (E. coli K-12): 2, 2
- reactive oxygen species degradation: 2, 0
- Pyrimidine metabolism: 2, 1
- nitric oxide biosynthesis I (plants): 2, 2
- ppGpp biosynthesis: 2, 2
- UTP and CTP dephosphorylation I: 2, 2
- superpathway of purines degradation in plants: 2, 2
- myo-inositol biosynthesis: 2, 4
- pyruvate fermentation to butanol I: 2, 2
- phytate degradation I: 2, 2
- thiamine salvage II: 2, 3
- di-trans,poly-cis-undecaprenyl phosphate biosynthesis: 2, 2
- DETOX1-PWY, DETOX1-PWY-1: 2, 2
- echinomycin and triostin A biosynthesis: 1, 1
- pseudouridine degradation: 1, 2
- GLUTDEG-PWY, ASPARTATE-DEG1-PWY, ASPARTATESYN-PWY: 1, 1
- sulfolactate degradation III: 1, 1
- C4 photosynthetic carbon assimilation cycle, NAD-ME type: 1, 1
- starch biosynthesis: 1, 1
- Vitamin B6 metabolism: 1, 0
- plasmalogen biosynthesis: 1, 2
- L-lysine fermentation to acetate and butanoate: 1, 2
- superpathway of bacteriochlorophyll a biosynthesis: 1, 3
- N-acetylglucosamine degradation II: 1, 1
- alginate biosynthesis I (algal): 1, 2
- UDP-alpha-D-glucuronate biosynthesis (from UDP-glucose): 1, 2
- L-arginine degradation X (arginine monooxygenase pathway): 1, 1
- PWY-5886, TYRSYN, COMPLETE-ARO-PWY: 1, 1
- ethylmalonyl-CoA pathway: 1, 1
- indole-3-acetate biosynthesis III (bacteria): 1, 1
- TYRSYN, COMPLETE-ARO-PWY: 1, 1
- superpathway of acrylonitrile degradation: 1, 1
- L-cysteine biosynthesis II (tRNA-dependent): 1, 1
- D-mannose degradation I: 1, 1
- siroheme biosynthesis: 1, 1
- heptaprenyl diphosphate biosynthesis: 1, 1
- PWY-5155, PANTOSYN-PWY: 1, 1
- SAM-PWY, PWY-I9: 1, 1
- L-methionine degradation I (to L-homocysteine): 1, 1
- GLUTAMINDEG-PWY, PWY-7790, PWY-5686, ARGSYNBSUB-PWY, GLUTSYN-PWY, AMMASSIM-PWY, GLUTAMINEFUM-PWY, PWY-7176, PWY0-162, PWY-7208, PWY-7221: 1, 13
- Ubiquinone and other terpenoid-quinone biosynthesis: 1, 1
- cholesterol degradation to androstenedione II (cholesterol dehydrogenase): 1, 1
- menaquinol-7 biosynthesis: 1, 1
- menaquinol-9 biosynthesis: 1, 1
- menaquinol-6 biosynthesis: 1, 1
- L-valine degradation I: 1, 3
- menaquinol-10 biosynthesis: 1, 1
- NADH to cytochrome bd oxidase electron transfer I: 1, 15
- menaquinol-11 biosynthesis: 1, 1
- menaquinol-12 biosynthesis: 1, 1
- menaquinol-13 biosynthesis: 1, 1
- menaquinol-8 biosynthesis: 1, 1
- tRNA-uridine 2-thiolation (bacteria): 1, 1
- OANTIGEN-PWY, PWY-7622: 1, 1
- GDP-D-glycero-alpha-D-manno-heptose biosynthesis: 1, 1
- acetoacetate degradation (to acetyl CoA): 1, 2
- 4-aminobutanoate degradation V: 1, 1
- 4-oxopentanoate degradation: 1, 3
- 2-oxoisovalerate decarboxylation to isobutanoyl-CoA: 1, 2
- glycine biosynthesis II: 1, 2
- formate oxidation to CO2: 1, 4
- bis(guanylyl molybdenum cofactor) biosynthesis: 1, 1
- guanylyl molybdenum cofactor biosynthesis: 1, 1
- PWY0-1313, ACETATEUTIL-PWY: 1, 4
- lipoprotein posttranslational modification: 1, 1
- L-isoleucine biosynthesis V: 1, 4
- colupulone and cohumulone biosynthesis: 1, 4
- lupulone and humulone biosynthesis: 1, 4
- ubiquinol-6 biosynthesis from 4-aminobenzoate (yeast): 1, 1
- CITRULLINE-DEG-PWY, ARGSYNBSUB-PWY: 1, 1
- Arginine and proline metabolism: 1, 1
- Fructose and mannose metabolism: 1, 1
- superpathway of fatty acid biosynthesis initiation (E. coli): 1, 1
- L-glutamate degradation I: 1, 2
- 4-ethylphenol degradation (anaerobic): 1, 1
- tetrahydromethanopterin biosynthesis: 1, 1
- Butanoate metabolism: 1, 1
- PWY4FS-8, PWY4FS-7: 1, 1
- D-galacturonate degradation III: 1, 2
- L-citrulline degradation: 1, 1
- L-alanine degradation IV: 1, 1
- 10-trans-heptadecenoyl-CoA degradation (MFE-dependent, yeast): 1, 1
- 10-trans-heptadecenoyl-CoA degradation (reductase-dependent, yeast): 1, 1
- 10-cis-heptadecenoyl-CoA degradation (yeast): 1, 1
- sucrose degradation V (sucrose alpha-glucosidase): 1, 3
- trehalose degradation VI (periplasmic): 1, 0
- geranyl diphosphate biosynthesis: 1, 1
- superpathway of (R,R)-butanediol biosynthesis: 1, 0
- formaldehyde assimilation I (serine pathway): 1, 0
- L-lysine degradation VI: 1, 0
- sulfide oxidation III (persulfide dioxygenase): 1, 0
- lincomycin A biosynthesis: 1, 0
- Phenylalanine metabolism: 1, 0
- butanol and isobutanol biosynthesis (engineered): 1, 2
- L-arginine degradation V (arginine deiminase pathway): 1, 0
- superpathway of sulfide oxidation (Acidithiobacillus ferrooxidans): 1, 0
- VALSYN-PWY, BRANCHED-CHAIN-AA-SYN-PWY, PWY-5939: 1, 8
- ethanol degradation I: 1, 2
- pyruvate fermentation to acetate IV: 1, 0
- 5-oxo-L-proline metabolism: 1, 0
- 4-methylcatechol degradation (ortho cleavage): 1, 2
- flavin biosynthesis III (fungi): 1, 1
- (aminomethyl)phosphonate degradation: 1, 1
- vitamin B6 degradation: 1, 1
- spermine biosynthesis: 1, 1
- glycine biosynthesis I: 1, 1
- salinosporamide A biosynthesis: 1, 1
- adenine and adenosine salvage I: 1, 1
- thiazole biosynthesis I (facultative anaerobic bacteria): 1, 1
- thiazole component of thiamine diphosphate biosynthesis I: 1, 1
- stearate biosynthesis III (fungi): 1, 5
- [2Fe-2S] iron-sulfur cluster biosynthesis: 1, 1
- 2-aminoethylphosphonate degradation I: 1, 2
- hydrogen oxidation I (aerobic): 1, 1
- hydrogen to fumarate electron transfer: 1, 5
- PWY-5686, PWY0-162: 1, 1
- superpathway of N-acetylglucosamine, N-acetylmannosamine and N-acetylneuraminate degradation: 1, 1
- superpathway of histidine, purine, and pyrimidine biosynthesis: 1, 1
- sulfite oxidation III: 1, 2
- hydrogen production VI: 1, 3
- UMP biosynthesis II: 1, 2
- two-component alkanesulfonate monooxygenase: 1, 5
- P142-PWY, P42-PWY: 1, 8
- methylgallate degradation: 1, 1
- phospholipid remodeling (phosphatidylethanolamine, yeast): 1, 1
- 3-dehydroquinate biosynthesis II (archaea): 1, 1
- inosine-5'-phosphate biosynthesis II: 1, 2
- benzoate degradation II (aerobic and anaerobic): 1, 1
- phosphopantothenate biosynthesis III (archaebacteria): 1, 1
- TYRSYN, PHESYN, COMPLETE-ARO-PWY: 1, 1
- PWY-5188, TRNA-CHARGING-PWY: 1, 1
- L-ascorbate degradation I (bacterial, anaerobic): 1, 0
- heme b biosynthesis II (anaerobic): 1, 1
- menaquinol-4 biosynthesis II: 1, 10
- cyclopropane fatty acid (CFA) biosynthesis: 1, 1
- tetrahydrofolate salvage from 5,10-methenyltetrahydrofolate: 1, 1
- sterculate biosynthesis: 1, 1
- peptidoglycan biosynthesis IV (Enterococcus faecium): 1, 3
- dimethylsulfoniopropanoate biosynthesis I (Wollastonia): 1, 1
- putrescine degradation III: 1, 1
- aromatic biogenic amine degradation (bacteria): 1, 1
- Entner-Doudoroff pathway III (semi-phosphorylative): 1, 1
- adenosylcobalamin salvage from cobalamin: 1, 3
- superpathway of NAD biosynthesis in eukaryotes: 1, 1
- creatinine degradation I: 1, 1
- fatty acid alpha-oxidation III: 1, 1
- fatty acid alpha-oxidation II: 1, 1
- beta-alanine degradation I: 1, 1
- superpathway of 4-aminobutanoate degradation: 1, 1
- Glycolysis / Gluconeogenesis: 1, 2
- NAD biosynthesis from 2-amino-3-carboxymuconate semialdehyde: 1, 0
- NAD de novo biosynthesis IV (anaerobic): 1, 1
- hypotaurine degradation: 1, 1
- serotonin degradation: 1, 1
- L-tryptophan degradation X (mammalian, via tryptamine): 1, 1
- histamine degradation: 1, 1
- octane oxidation: 1, 1
- Limonene and pinene degradation: 1, 1
- ammonia oxidation I (aerobic): 1, 1
- sulfide oxidation IV (metazoa): 1, 5
- thiosulfate disproportionation IV (rhodanese): 1, 5
- Ascorbate and aldarate metabolism: 1, 1
- C4 photosynthetic carbon assimilation cycle, NADP-ME type: 1, 2
- sphingosine and sphingosine-1-phosphate metabolism: 1, 1
- 2'-deoxy-alpha-D-ribose 1-phosphate degradation: 1, 1
- Fatty Acid Degradation: 1, 1
- L-glutamate degradation II: 1, 1
- trehalose biosynthesis V: 1, 1
- purine nucleobases degradation I (anaerobic): 1, 2
- indole-3-acetate biosynthesis V (bacteria and fungi): 1, 3
- L-leucine degradation I: 1, 1
- Glycine, serine and threonine metabolism: 1, 3
- uracil degradation I (reductive): 1, 1
- orthanilate degradation: 1, 1
- thymine degradation: 1, 1
- anaerobic energy metabolism (invertebrates, mitochondrial): 1, 5
- PWY0-1576, P42-PWY: 1, 5
- sulfate activation for sulfonation: 1, 2
- superpathway of phospholipid biosynthesis I (bacteria): 1, 1
- gallate degradation III (anaerobic): 1, 1
- PRPP biosynthesis: 1, 2
- ketolysis: 1, 1
- sphingolipid biosynthesis (plants): 1, 1
- PROUT-PWY, PROSYN-PWY: 1, 0
- Alanine, aspartate and glutamate metabolism: 1, 2
- sulfoquinovosyl diacylglycerol biosynthesis: 1, 1
- NiFe(CO)(CN)2 cofactor biosynthesis: 1, 1
- acyl carrier protein metabolism: 1, 1
- mandelate degradation I: 1, 1
- superpathway of allantoin degradation in yeast: 1, 1
- (Kdo)2-lipid A biosynthesis I: 1, 1
- PWY-6121, PWY-6613: 1, 2
- norspermidine biosynthesis: 1, 1
- PWY-5695, PWY-7221: 1, 1
- nitric oxide biosynthesis II (mammals): 1, 2
- phenylethylamine degradation I: 1, 1
- aerobic respiration III (alternative oxidase pathway): 1, 6
- PWY0-1334, PWY0-1353: 1, 6
- methylerythritol phosphate pathway II: 1, 1
- pyridine nucleotide cycling (plants): 1, 2
- Nicotinate and nicotinamide metabolism: 1, 2
- 4-hydroxyphenylacetate degradation: 1, 1
- actinorhodin biosynthesis: 1, 3
- TCA cycle IV (2-oxoglutarate decarboxylase): 1, 6
- superpathway of ubiquinol-6 biosynthesis (eukaryotic): 1, 1
- succinate to cytochrome bd oxidase electron transfer: 1, 6
- PWY-7183, PWY-7208: 1, 1
- PWY-5278, PWY-5340: 1, 1
- ubiquinol-9 biosynthesis (prokaryotic): 1, 1
- superpathway of D-myo-inositol (1,4,5)-trisphosphate metabolism: 1, 1
- superpathway of ammonia assimilation (plants): 1, 2
- PWY0-1299, PWY0-823, PWY-40: 1, 1
- nitrogen fixation I (ferredoxin): 1, 5
- D-galactarate degradation I: 1, 1
- PWY-6893, PWY-6894: 1, 1
- pyruvate fermentation to (R)-acetoin II: 1, 1
- 4-amino-2-methyl-5-diphosphomethylpyrimidine biosynthesis: 1, 1
- L-tryptophan degradation VIII (to tryptophol): 1, 1
- spermidine biosynthesis I: 1, 1
- Streptomycin biosynthesis: 1, 2
- L-threonine biosynthesis: 1, 1
- cis-zeatin biosynthesis: 1, 1
- anaerobic energy metabolism (invertebrates, cytosol): 1, 1
- PWY-6759, PWY-6751, PWY-6780: 1, 1
- proline to cytochrome bo oxidase electron transfer: 1, 1
- thiamine diphosphate biosynthesis I (E. coli): 1, 2
- thiamine diphosphate biosynthesis II (Bacillus): 1, 2
- PWY-5382, PWY-6758, PWY-6751: 1, 1
- L-threonine degradation V: 1, 1
- methanogenesis from H2 and CO2: 1, 1
- PWY0-823, PWY-40: 1, 1
- ARGSPECAT-PWY, BSUBPOLYAMSYN-PWY: 1, 1
- NAD phosphorylation and dephosphorylation: 1, 1
- glycine biosynthesis IV: 1, 1
- GLUTSYNIII-PWY, GLUTSYN-PWY, AMMASSIM-PWY, GLUTAMINEFUM-PWY: 1, 4
- GLUTSYN-PWY, AMMASSIM-PWY, GLUTAMINEFUM-PWY: 1, 2
- thioredoxin pathway: 1, 2
- bacterial bioluminescence: 1, 7
- ethanol degradation IV: 1, 1
- PWY-7344, PWY-7622: 1, 1
- GLNSYN-PWY, AMMASSIM-PWY: 1, 1
- acetone degradation I (to methylglyoxal): 1, 0
- queuosine biosynthesis: 1, 1
- queuosine biosynthesis II (queuine salvage): 1, 1
- L-alanine degradation I: 1, 2